Organism: Saccharomyces cerevisiae
Category: Metabolite Pathway / Metabolic

## Steps
1. Hydrogen Ion + Glycerone phosphate + NADPH => NADP + Glycerol 3-phosphate
2. (2E)-Hexadecenoyl-CoA + Glycerol 3-phosphate => Coenzyme A + 1-palmitoylglycerol 3-phosphate; enzyme: Glycerol-3-phosphate O-acyltransferase (GPT2, SCT1)
3. Palmityl-CoA + 1-palmitoylglycerol 3-phosphate => Coenzyme A + PA(12:0/15:0); enzyme: oleoyl-CoA: lysophosphatidate acyltransferase (LOA1, ALE1, TGL4, SLC1, TGL5)
4. Transport: PA(12:0/15:0) [Mitochondrial Outer Membrane] => PA(12:0/15:0) [Inner Membrane]; transporter: Ups1/Mdm35p heterodimer (UPS1, MDM35)
5. Transport: PA(12:0/15:0) [Endoplasmic Reticulum] => PA(12:0/15:0) [Mitochondrial Outer Membrane]; transporter: ERMES COMPLEX (MMM1, MDM12, MDM10, MDM34)
6. Cytidine triphosphate + Hydrogen Ion + PA(12:0/15:0) => CDP-DG(12:0/15:0) + Pyrophosphate; enzyme: Phosphatidate cytidylyltransferase (CDS1, TAM41); EC 2.7.7.41
7. CDP-DG(12:0/15:0) + Glycerol 3-phosphate => Cytidine monophosphate + PGP(16:0/16:0) + Hydrogen Ion; enzyme: CDP-diacylglycerol--glycerol-3-phosphate 3-phosphatidyltransferase (PGS1); EC 2.7.8.5
8. Water + PGP(16:0/16:0) => PG(16:0/16:0) + Phosphate; enzyme: Phosphatidylglycerophosphatase GEP4, mitochondrial (GEP4); EC 3.1.3.27
9. PG(16:0/16:0) + CDP-DG(15:1(9Z)/26:1(9Z)) => Cytidine monophosphate + CL(12:0/15:0/15:1(9Z)/26:1(9Z)) + Hydrogen Ion; enzyme: Cardiolipin synthase (CMP-forming) (CRD1); EC 2.7.8.41
10. CL(12:0/15:0/15:1(9Z)/26:1(9Z)) => CL(12:0/15:0/15:1(9Z)/26:1(9Z)) (the change is not specified)
11. CL(12:0/15:0/15:1(9Z)/26:1(9Z)) => 1-MLCL(0:0/12:0/15:0/15:1(9Z)); enzyme: lipase Cldp1 (CENPK1137D_3078)
12. 1-MLCL(0:0/12:0/15:0/15:1(9Z)) => 2-MLCL(12:0/15:0/15:1(9Z)/0:0)
13. 2-MLCL(12:0/15:0/15:1(9Z)/0:0) => 2-MLCL(12:0/15:0/15:1(9Z)/0:0) (the change is not specified)
14. 2-MLCL(12:0/15:0/15:1(9Z)/0:0) => CL(12:0/15:0/15:1(9Z)/26:1(9Z)); enzyme: transacylase Taz1p (CENPK1137D_1833)

## Proteins
Glycerol-3-phosphate O-acyltransferase 2 (GPT2, P36148); Glycerol-3-phosphate O-acyltransferase 1 (SCT1, P32784); acyl-CoA:lyso-phospholipid acyltransferase (ALE1, Q08548); Probable 1-acyl-sn-glycerol-3-phosphate acyltransferase (SLC1, P33333); Lipase 4 (TGL4, P36165); Lysophosphatidic acid:oleoyl-CoA acyltransferase 1 (LOA1, Q06508); Lipase 5 (TGL5, Q12043); CDP-diacylglycerol--glycerol-3-phosphate 3-phosphatidyltransferase (PGS1, P25578); Phosphatidate cytidylyltransferase, mitochondrial (TAM41, P53230); Phosphatidylglycerophosphatase GEP4, mitochondrial (GEP4, P38812); Protein UPS1, mitochondrial (UPS1, Q05776); Mitochondrial distribution and morphology protein 34 (MDM34, P53083); Phosphatidate cytidylyltransferase (CDS1, P38221); Mitochondrial distribution and morphology protein 35 (MDM35, O60200); Maintenance of mitochondrial morphology protein 1 (MMM1, P41800); Mitochondrial distribution and morphology protein 10 (MDM10, P18409); Mitochondrial distribution and morphology protein 12 (MDM12, Q92328); Cardiolipin synthase (CMP-forming) (CRD1, Q07560); lipase Cldp1 (CENPK1137D_3078, N1P9W4); transacylase Taz1p (CENPK1137D_1833, N1NWI7)

## Metabolites
(2E)-Hexadecenoyl-CoA; 1-MLCL(0:0/12:0/15:0/15:1(9Z)); 1-palmitoylglycerol 3-phosphate; 2-MLCL(12:0/15:0/15:1(9Z)/0:0); CDP-DG(12:0/15:0); CDP-DG(15:1(9Z)/26:1(9Z)); CL(12:0/15:0/15:1(9Z)/26:1(9Z)); Coenzyme A; Cytidine monophosphate; Cytidine triphosphate; Glycerol 3-phosphate; Glycerone phosphate; Hydrogen Ion; NADP; NADPH; PA(12:0/15:0); PG(16:0/16:0); PGP(16:0/16:0); Palmityl-CoA; Phosphate; Pyrophosphate; Water

## Summary
The biosynthesis of cardiolipin (CL) begins in the endoplasmic reticulum. Glycerone phosphate interacts with an NADPH resulting in the release of NADP and glycerol 3-phosphate. Glycerol 3-phosphate reacts with glycerol-3-phosphate O-acyltransferase resulting in the release of 1-acyl-sn-glycerol 3-phosphate (lysophosphatidic acid or LysoPA). The resulting compound reacts with an acyl-CoA via lysophosphatidate acyltransferase, resulting in the release of a phosphatidic acid (PA or 1,2-diacyl-sn-glycerol 3-phosphate). Phosphatidic acid is transported to the mitochondrial outer membrane. Once in, it gets transported into the mitochondrial inner membrane. The phosphatidic acid reacts with cytidine triphosphate through a phosphatidate cytidyltransferase resulting in the release of a CDP-diacylglycerol (CDP-DG). The resulting compound reacts with a glycerol 3-phosphate through a CDP-diacylglycerol-glycerol-3-phosphate 3-phosphatidyltransferase resulting in the release of cytidine monophosphate and phosphatidylglycerophosphate (PGP). PGP reacts with phosphatidylglycerophosphatase GEP4 resulting in the release of phosphatidylglycerol (PG). PG reacts with a CDP-DG through a cardiolipin synthase resulting in the release of CL and cytidine monophosphate. Cardiolipin remodelling begins with the removal of an acyl chain to form 1-monolysocardiolipin (1-MLCL) via the lipase Cld1p. This is followed by the enzyme Taz1p transferring an acyl chain from a phospholipid (e.g. phosphatidylcholine) to reform cardiolipin.

## References
PMID 8196651, PMID 7961476, PMID 15210723, PMID 7476212, PMID 8789261, PMID 9169874, PMID 11544256, PMID 8196765, PMID 24374639, PMID 7608137, PMID 1332308, PMID 8972579, PMID 8203164

Pathway: Cardiolipin Biosynthesis CL(12:0/15:0/15:1(9Z)/26:1(9Z)) (SMP0006057, PW006855)